protocatechuate degradation I (meta-cleavage pathway) in an organism or community that the file does not name
Subsystem of E_rectale_ATCC33656 (cumbof/muODE), a genome-scale metabolic model of an organism or community that the file does not name. It holds 4 reactions and 3 genes.

- H+ + Oxaloacetate => CO2 + Pyruvate in the cytosol. oxaloacetate carboxy-lyase (pyruvate-forming) (EC 4.1.1.112), encoded by NC_012781_1_1292 or NC_012781_1_1417 or NC_012781_1_1418.
- (2R)-2-hydroxy-4-oxopentanedioate <=> Pyruvate + Glyoxalate in the cytosol. D-4-Hydroxy-2-oxoglutarate glyoxylate-lyase (EC 4.1.1.112), encoded by NC_012781_1_1417 or NC_012781_1_1418.
- H+ + enol-Oxaloacetate => CO2 + Pyruvate in the cytosol. 2-Hydroxyethylenedicarboxylate carboxy-lyase (pyruvate-forming) (EC 4.1.1.112), encoded by NC_012781_1_1417 or NC_012781_1_1418.
- H+ + Methyloxaloacetate => CO2 + 2-Oxobutyrate in the cytosol. methyloxaloacetate carboxy-lyase (2-oxobutanoate-forming) (EC 4.1.1.112), encoded by NC_012781_1_1417 or NC_012781_1_1418.

Genes: NC_012781_1_1292, NC_012781_1_1417, NC_012781_1_1418